AGORA2 Staphylococcus aureus 08BA02176: Nucleotide interconversion
Organism: Staphylococcus aureus 08BA02176
68 reactions and 31 genes.

reaction | equation | compartment | EC | gene rule | PMID
2,3-Cyclic UMP 3-nucleotidohydrolase | 2,3-cyclic UMP(1-) + H2O => 3-UMP(2-) + H+ | cytosol | 3.1.4.16 | C248_RS00650 or C248_RS05145 | -
2,3-Cyclic CMP 3-nucleotidohydrolase | 2,3-Cyclic CMP + H2O => 3-cmp + H+ | cytosol | 3.1.4.16 | C248_RS05145 or C248_RS00650 | -
2,3-Cyclic AMP 3-nucleotidohydrolase | 2,3-Cyclic AMP + H2O => 3-AMP(2-) + H+ | cytosol | 3.1.4.16 | C248_RS05145 or C248_RS00650 | -
2,3-Cyclic GMP 3-nucleotidohydrolase | 2,3-Cyclic GMP + H2O => 3-GMP + H+ | cytosol | 3.1.4.16 | C248_RS00650 or C248_RS05145 | -
Adenylate Kinase | AMP + ATP <=> 2 ADP | cytosol | 2.7.4.3 | 1229492.3.2096_17.peg | -
adenylate kinase (Inorganic triphosphate) | AMP + triphosphate(5-) <=> ADP + Diphosphate | cytosol | 2.7.4.3 | C248_RS11340 | -
Adentylate Kinase (GTP) | AMP + GTP <=> ADP + GDP | cytosol | 2.7.4.10, 2.7.4.4 | 1229492.3.2096_17.peg | -
Adenylate Cyclase | ATP => 3,5-cyclic AMP(1-) + Diphosphate | cytosol | 4.6.1.1 | C248_RS05045 or C248_RS05045 | -
ADPribose Diphosphatase | ADPribose + H2O => AMP + 2 H+ + alpha-D-Ribose 5-phosphate | cytosol | 3.6.1.13 | C248_RS07695 | -
3, 5-Bisphosphate Nucleotidase | H2O + adenosine 3,5-bismonophosphate(4-) => AMP + phosphate | cytosol | 3.1.3.7, 3.1.3.97 | - | -
ATPcytidine 5-Phosphotransferase | ATP + Cytidine => ADP + CMP + H+ | cytosol | 2.7.1.213, 2.7.1.48 | C248_RS08260 | -
cytidine kinase (GTP) | Cytidine + GTP => CMP + GDP + H+ | cytosol | 2.7.1.213, 2.7.1.48 | C248_RS08260 | -
Cytidylate Kinase (CMP) | ATP + CMP <=> ADP + CDP | cytosol | 2.7.4.14, 2.7.4.25 | C248_RS07575 | -
adenylate kinase (CTP) | AMP + CTP <=> ADP + CDP | cytosol | - | 1229492.3.2096_17.peg | -
Nucleoside-Diphosphate Kinase (ATP:CDP) | ATP + CDP <=> ADP + CTP | cytosol | 2.7.4.6 | C248_RS07515 | -
ribonucleoside-triphosphate reductase (CTP) | CTP + Reduced thioredoxin => dCTP + H2O + Oxidized thioredoxin | cytosol | 1.17.4.2 | C248_RS13390 | -
adenylate kinase (dCTP) | AMP + dCTP <=> ADP + dCDP | cytosol | - | 1229492.3.2096_17.peg | -
Cytidylate Kinase (dCMP) | ATP + dCMP <=> ADP + dCDP | cytosol | 2.7.4.13, 2.7.4.14, 2.7.4.25 | C248_RS07575 | -
Nucleoside-Diphosphate Kinase (ATP:dCDP) | ATP + dCDP <=> ADP + dCTP | cytosol | 2.7.4.6 | C248_RS07515 | -
Ribonucleoside-Diphosphate Reductase (CDP) | CDP + Reduced thioredoxin => dCDP + H2O + Oxidized thioredoxin | cytosol | 1.17.4.1 | C248_RS04040 and C248_RS04045 and C248_RS04035 | -
Deoxyuridine Kinase (ATP:Deoxyuridine) | ATP + Deoxyuridine => ADP + dUMP + H+ | cytosol | 2.7.1.145, 2.7.1.21 | C248_RS10695 | -
Thymidylate Synthase | dUMP + 5,10-Methylenetetrahydrofolate => 7,8-Dihydrofolate + dTMP | cytosol | 2.1.1.45 | 1229492.3.1388_20.peg | -
DTMP Kinase | ATP + dTMP => ADP + dTDP | cytosol | 2.7.4.12, 2.7.4.13, 2.7.4.9 | C248_RS02630 | -
adenylate kinase (dTTP) | AMP + dTTP <=> ADP + dTDP | cytosol | - | 1229492.3.2096_17.peg | -
Nucleoside-Diphosphate Kinase (ATP:dTDP) | ATP + dTDP <=> ADP + dTTP | cytosol | 2.7.4.6 | C248_RS07515 | -
Deoxyuridine Phosphorylase | Deoxyuridine + phosphate <=> 2-Deoxy-D-ribose 1-phosphate + uracil | cytosol | 2.4.2.1, 2.4.2.2, 2.4.2.3, 2.4.2.4 | (C248_RS00605 or C248_RS10800) or C248_RS10785 | -
Inosine hydrolase | H2O + Inosine => Hypoxanthine + D-ribose | cytosol | 3.2.2.8 | C248_RS01125 | -
Nucleoside-Diphosphate Kinase (ATP:GDP) | ATP + GDP <=> ADP + GTP | cytosol | 2.7.4.6 | C248_RS07515 | -
Nucleoside-Diphosphate Kinase (ATP:UDP) | ATP + UDP <=> ADP + UTP | cytosol | 2.7.4.6 | 1229492.3.1428_16.peg | -
CTP Synthase (NH3) | ATP + Ammonium + UTP => ADP + CTP + 2 H+ + phosphate | cytosol | 6.3.4.2 | C248_RS10735 | -
UTPcytidine 5-phosphotransferase | Cytidine + UTP => CMP + H+ + UDP | cytosol | 2.7.1.48 | C248_RS08260 | -
ribonucleoside-triphosphate reductase (UTP) | Reduced thioredoxin + UTP => dUTP + H2O + Oxidized thioredoxin | cytosol | 1.17.4.2 | C248_RS13390 | -
adenylate kinase (dUTP) | AMP + dUTP <=> ADP + dUDP | cytosol | - | 1229492.3.2096_17.peg | -
Nucleoside-Diphosphate Kinase (ATP:dUDP) | ATP + dUDP <=> ADP + dUTP | cytosol | 2.7.4.6 | C248_RS07515 | -
Uridine triphosphate:AMP phosphotransferase | AMP + UTP <=> ADP + UDP | cytosol | 2.7.4.10 | 1229492.3.2096_17.peg | -
5-Nucleotidase (AMP) | AMP + H2O => Adenosine + phosphate | cytosol | 3.1.3.5 | C248_RS00125 | -
Purine-Nucleoside Phosphorylase (Adenosine) | Adenosine + phosphate <=> Adenine + alpha-D-Ribose 1-phosphate | cytosol | 2.4.2.1 | C248_RS10800 or C248_RS00605 | -
Purine-Nucleoside Phosphorylase (Xanthosine) | phosphate + xanthosine <=> alpha-D-Ribose 1-phosphate + Xanthine | cytosol | 2.4.2.-, 2.4.2.1 | C248_RS00605 or C248_RS10800 | -
Ribonucleoside-Diphosphate Reductase (ADP) | ADP + Reduced thioredoxin => dADP + H2O + Oxidized thioredoxin | cytosol | 1.17.4.1 | C248_RS04045 and C248_RS04035 and C248_RS04040 | -
adenylate kinase (dATP) | AMP + dATP <=> ADP + dADP | cytosol | - | 1229492.3.2096_17.peg | -
guanylate kinase (GMPdATP) | dATP + GMP <=> dADP + GDP | cytosol | 2.7.4.8 | C248_RS06130 | -
Nucleoside-Diphosphate Kinase (ATP:dADP) | ATP + dADP <=> ADP + dATP | cytosol | 2.7.4.6 | C248_RS07515 | -
ATP:AMP Phosphotransferase Ec:2.7.4.11 | ATP + dAMP(2-) <=> ADP + dADP | cytosol | 2.7.4.11 | C248_RS11340 | -
Ribonucleoside-Diphosphate Reductase (GDP) | GDP + Reduced thioredoxin => dGDP + H2O + Oxidized thioredoxin | cytosol | 1.17.4.1 | C248_RS04040 and C248_RS04045 and C248_RS04035 | -
adenylate kinase (dGTP) | AMP + dGTP <=> ADP + dGDP | cytosol | - | 1229492.3.2096_17.peg | -
Deoxyguanylate Kinase (dGMP:ATP) | ATP + dGMP <=> ADP + dGDP | cytosol | 2.7.4.12, 2.7.4.13, 2.7.4.8 | C248_RS06130 | -
Nucleoside-Diphosphate Kinase (ATP:dGDP) | ATP + dGDP <=> ADP + dGTP | cytosol | 2.7.4.6 | C248_RS07515 | -
Ribonucleoside-Diphosphate Reductase (UDP) | Reduced thioredoxin + UDP => dUDP + H2O + Oxidized thioredoxin | cytosol | 1.17.4.1 | C248_RS04035 and C248_RS04045 and C248_RS04040 | -
ribonucleoside-triphosphate reductase (ATP) | ATP + Reduced thioredoxin => dATP + H2O + Oxidized thioredoxin | cytosol | 1.17.4.2 | C248_RS13390 | -
ribonucleoside-triphosphate reductase (GTP) | GTP + Reduced thioredoxin => dGTP + H2O + Oxidized thioredoxin | cytosol | 1.17.4.2 | C248_RS13390 | -
Thymidine Kinase (ATP:Thymidine) | ATP + Thymidine => ADP + dTMP + H+ | cytosol | 2.7.1.145, 2.7.1.21 | C248_RS10695 | -
uridylate kinase (UMP) | ATP + UMP => ADP + UDP | cytosol | 2.7.4.22 | - | -
Adenylosuccinate Synthase | L-aspartate + GTP + IMP => N6-(1,2-Dicarboxyethyl)-AMP + GDP + 2 H+ + phosphate | cytosol | 6.3.4.4 | 1229492.3.17.peg | -
ITPcytidine 5-phosphotransferase | Cytidine + ITP(3-) => CMP + H+ + IDP(3-) | cytosol | 2.7.4.14 | C248_RS07575 | -
Nucleoside-Diphosphate Kinase (ATP:IDP) | ATP + IDP(3-) <=> ADP + ITP(3-) | cytosol | 2.7.4.6 | C248_RS07515 | -
Deoxyadenosine Deaminase | 2-deoxyadenosine + H2O + H+ => Deoxyinosine + Ammonium | cytosol | 3.5.4.4 | C248_RS02270 | -
Deoxyadenosine Kinase | ATP + 2-deoxyadenosine => ADP + dAMP(2-) + H+ | cytosol | 2.7.1.145, 2.7.1.74, 2.7.1.76 | (C248_RS03105 or C248_RS03100) and (C248_RS03100 or C248_RS03105) | -
5-Nucleotidase (dAMP) | dAMP(2-) + H2O => 2-deoxyadenosine + phosphate | cytosol | 3.1.3.5, 3.1.3.89 | C248_RS00125 | -
Guanylate Kinase (GMP:ATP) | ATP + GMP <=> ADP + GDP | cytosol | 2.7.4.8 | C248_RS06130 | -
GMP Reductase | GMP + 2 H+ + NADPH => IMP + NADP+ + Ammonium | cytosol | 1.7.1.7 | 1229492.3.1299.peg | -
IMP Dehydrogenase | H2O + IMP + NAD+ => H+ + NADH + Xanthosine 5-phosphate | cytosol | 1.1.1.205 | 1229492.3.437_19.peg | -
GMP Synthase | ATP + L-glutamine + H2O + Xanthosine 5-phosphate => AMP + L-glutamate + GMP + 2 H+ + Diphosphate | cytosol | 6.3.5.2 | 1229492.3.436_17.peg | -
5-Nucleotidase (GMP) | GMP + H2O => Guanosine + phosphate | cytosol | 3.1.3.5 | C248_RS00125 | -
Guanosine ribohydrolase | Guanosine + H2O => Guanine + D-ribose | cytosol | 3.2.2.1 | C248_RS01125 | -
5-Nucleotidase (XMP) | H2O + Xanthosine 5-phosphate => phosphate + xanthosine | cytosol | 3.1.3.5 | C248_RS00125 | -
Xanthosine hydrolase | H2O + xanthosine => D-ribose + Xanthine | cytosol | 3.2.2.8 | C248_RS01125 | -
5-Nucleotidase (dGMP) | dGMP + H2O => Deoxyguanosine + phosphate | cytosol | 3.1.3.5, 3.1.3.89 | C248_RS00125 | -
ATP:Deoxyguanosine 5-Phosphotransferase | ATP + Deoxyguanosine => ADP + dGMP + H+ | cytosol | 2.7.1.113 | (C248_RS03105 or C248_RS03100) and (C248_RS03100 or C248_RS03105) | -

Genes: C248_RS00650, C248_RS05145, 1229492.3.2096_17.peg, C248_RS11340, C248_RS05045, C248_RS07695, 1229492.3.17.peg, C248_RS10735, C248_RS08260, C248_RS07575, C248_RS02270, C248_RS03105, C248_RS03100, C248_RS06130, C248_RS02630, C248_RS10695, C248_RS00605, C248_RS10800, C248_RS10785, 1229492.3.1299.peg, 1229492.3.436_17.peg, C248_RS01125, 1229492.3.437_19.peg, C248_RS07515, 1229492.3.1428_16.peg, C248_RS00125, C248_RS04045, C248_RS04035, C248_RS04040, C248_RS13390, 1229492.3.1388_20.peg